AGORA2 Enterococcus faecalis B1719: Starch and sucrose metabolism
Organism: Enterococcus faecalis B1719
10 reactions and 12 genes.

1. 1,4-beta-D-Glucan glucohydrolase (BGLA), EC 3.2.1.21
   cellobiose + H2O => 2 D-glucose  (cytosol)
   Genes: S9I_RS10090 or S9I_RS10115 or S9I_RS08945 or S9I_RS11865

2. beta-glucosidase (methyl-alpha-D-glucoside) (MADGBG), EC 3.2.1.21
   H2O + alpha-Methyl-D-glucoside <=> D-glucose + methanol  (cytosol)
   Genes: S9I_RS10090 or S9I_RS10115 or S9I_RS08945 or S9I_RS11865

3. beta-glucosidase (MBDGBG), EC 3.2.1.21
   H2O + beta-Methylglucoside <=> D-glucose + methanol  (cytosol)
   Genes: S9I_RS11865 or S9I_RS08945 or S9I_RS10115 or S9I_RS10090

4. Maltose phosphorylase (MLTP4), EC 2.4.1.8
   Maltose + phosphate <=> beta D-Glucose 1-phosphate + D-glucose  (cytosol)
   Genes: S9I_RS08640 and unknown gene

5. alpha,alpha-Trehalose:orthophosphate beta-D-glucosyltransferase (TREGLUDR2), EC 2.4.1.64
   phosphate + Trehalose <=> beta D-Glucose 1-phosphate + D-glucose  (cytosol)
   Genes: unknown gene and S9I_RS08640

6. beta-fructofuranosidase (FFSD), EC 3.2.1.26
   H2O + Sucrose 6-phosphate => D-Fructose + D-Glucose 6-phosphate  (cytosol)

7. trehalose 6-phosphate:phosphate b-D-glucosyltransferase (TRE6PPGT), EC 2.4.1.216
   phosphate + alpha,alpha-Trehalose 6-phosphate <=> D-Glucose 1-phosphate + D-Glucose 6-phosphate  (cytosol)
   Genes: S9I_RS19155

8. Alpha-Glucosidase (MALT), EC 3.2.1.20
   H2O + Maltose => 2 D-glucose  (cytosol)
   Genes: S9I_RS10640 or S9I_RS12885

9. maltose-6-phosphate hydrolase (MALT6PH), EC 3.2.1.122
   H2O + Maltose 6-phosphate => D-Glucose 6-phosphate + D-glucose  (cytosol)

10. maltose O-acetyltransferase (MALTATr), EC 2.3.1.79
   Acetyl-CoA + Maltose <=> Acetyl-maltose + CoA  (cytosol)
   Genes: S9I_RS09255 or S9I_RS18030 or S9I_RS18210 or S9I_RS05200